Model Exported from COBRA Toolbox (Porthmeus/MeMoMe): (46) Vitamin B9: tetrahydrofolate biosynthesis
Organism: an organism or community that the file does not name
6 reactions.

1. 2-Amino-4-hydroxy-6-hydroxymethyl-7,8-dihydropteridine:4-, EC 2.5.1.15
   6-hydroxymethyl dihydropterin + ABEE -> H2O + Dihydropteroate  (cytosol)

2. 7,8-dihydropteroate:L-glutamate ligase (ADP-forming), EC 6.3.2.12, 6.3.2.17
   ATP + L-Glutamate + Dihydropteroate -> H+ + ADP + Phosphate + Dihydrofolate  (cytosol)

3. Dihydrofolate:NADP+ oxidoreductase, EC 1.5.1.3
   NADP + Dihydrofolate <-> H+ + NADPH + Folate  (cytosol)

4. dihydrofolate reductase, EC 1.5.1.3
   2 H+ + 2 NADPH + Folate -> 2 NADP + Tetrahydrofolate  (cytosol)

5. 5,6,7,8-Tetrahydrofolate:NADP+ oxidoreductase, EC 1.5.1.3
   H+ + NADPH + Dihydrofolate -> NADP + Tetrahydrofolate  (cytosol)

6. 2-Amino-4-hydroxy-6-hydroxymethyl-7,8-dihydropteridine-, EC 2.5.1.15
   ABEE + 2-Amino-4-hydroxy-6-hydroxymethyl-7-8-dihydropteridinediphosphate -> PPi + H+ + Dihydropteroate  (cytosol)